Ralstonia_solanacearum_GMI1000_SEED_model (cdanielmachado/carveme_paper): Galactose metabolism
Organism: Ralstonia pseudosolanacearum GMI1000
8 reactions and 9 genes.
The model file names no subsystems; reactions are grouped by the subsystem or pathway that their identifiers have in BiGG, VMH, KEGG or MetaCyc, so a group may be only a fragment of its pathway.

reaction | equation | compartment | EC | gene rule | PMID
UTP:D-Tagatose 6-phosphate 1-phosphotransferase | UTP + D-Tagatose 6-phosphate <=> UDP + H+ + D-Tagatose 1,6-biphosphate | cytosol_0 | 2.7.1.11 | RS_RS13175 | -
CTP:D-Tagatose 6-phosphate 1-phosphotransferase | CTP + D-Tagatose 6-phosphate <=> H+ + CDP + D-Tagatose 1,6-biphosphate | cytosol_0 | 2.7.1.11 | RS_RS13175 | -
ATP:D-tagatose-6-phosphate 1-phosphotransferase | ATP + D-Tagatose 6-phosphate <=> ADP + H+ + D-Tagatose 1,6-biphosphate | cytosol_0 | 2.7.1.11, 2.7.1.144, 2.7.1.56 | ((RS_RS14315 or WP_011002768.1) and unknown gene) or RS_RS13175 | -
ITP:D-Tagatose 6-phosphate 1-phosphotransferase | ITP + D-Tagatose 6-phosphate <=> H+ + IDP + D-Tagatose 1,6-biphosphate | cytosol_0 | 2.7.1.11 | RS_RS13175 | -
D-Galactonate hydro-lyase | D-Galactonate => H2O + 2-Dehydro-3-deoxy-D-galactonate | cytosol_0 | 4.2.1.6 | RS_RS13765 or RS_RS13765 | -
ATP:2-dehydro-3-deoxy-galactonokinase | ATP + 2-Dehydro-3-deoxy-D-galactonate <=> ADP + H+ + 2-Dehydro-3-deoxy-D-galactonate 6-phosphate | cytosol_0 | 2.7.1.178, 2.7.1.58 | WP_011002666.1 or RS_RS13805 | -
2 dehydro 3 deoxy D galactonate 6 phosphate D glyceraldehyde 3 phosphate lyase pyruvate forming | 2-Dehydro-3-deoxy-D-galactonate 6-phosphate <=> Pyruvate + Glyceraldehyde3-phosphate | cytosol_0 | 4.1.2.21, 4.1.2.55 | RS_RS13770 or RS_RS00775 | -
UDPglucose 4-epimerase | UDP-glucose <=> UDP-galactose | cytosol_0 | 5.1.3.2 | RS_RS22435 | -

Genes: RS_RS13175, RS_RS14315, WP_011002768.1, RS_RS13765, RS_RS22435, WP_011002666.1, RS_RS13805, RS_RS13770, RS_RS00775